One subsystem of CC (cumbof/muODE), a genome-scale metabolic model of an organism or community that the file does not name: 8 reactions and 6 genes.

reaction | equation | compartment | EC | gene rule | PMID
hydrogen-carbonate:L-glutamine amido-ligase (ADP-forming, carbamate-phosphorylating) | H2O + 2 ATP + L-Glutamine + H2CO3 → Phosphate + 2 H+ + 2 ADP + L-Glutamate + Carbamoylphosphate | cytosol | 6.3.5.5 | CP102277_1_1804 and CP102277_1_1805 | -
Carbamoyl-phosphate:L-aspartate carbamoyltransferase | Carbamoylphosphate + L-Aspartate ⇌ Phosphate + H+ + N-Carbamoyl-L-aspartate | cytosol | 2.1.3.2 | CP102277_1_1941 | -
(S)-Dihydroorotate amidohydrolase | H2O + S-Dihydroorotate ⇌ H+ + N-Carbamoyl-L-aspartate | cytosol | 3.5.2.3 | CP102277_1_826 | -
rxn07456 | 2 ATP + H2CO3 + NH3 → Phosphate + 2 H+ + 2 ADP + Carbamoylphosphate | cytosol | 6.3.5.5 | CP102277_1_1804 and CP102277_1_1805 | -
(S)-dihydroorotate:quinone oxidoreductase | S-Dihydroorotate + Ubiquinone-8 → Orotate + Ubiquinol-8 | cytosol | 1.3.98.1 | - | -
Orotidine-5'-phosphate:diphosphate phospho-alpha-D-ribosyl-transferase | PRPP + Orotate → PPi + H+ + Orotidylic acid | cytosol | 2.4.2.10 | CP102277_1_671 | -
orotidine-5'-phosphate carboxy-lyase (UMP-forming) | H+ + Orotidylic acid → CO2 + UMP | cytosol | 4.1.1.23 | CP102277_1_668 | -
5-fluorouridine monophosphate:diphosphate phospho-alpha-D-ribosyl-transferase | PRPP + 5-FU → PPi + 5-Fluorouridine monophosphate | cytosol | 2.4.2.10 | CP102277_1_671 | -

Subsystem: UMP biosynthesis I